Pathway: Pentose phosphate pathway - Listeria monocytogenes ATCC 19117 (serotype 4d)
KEGG pathway lmoa00030
Organism: Listeria monocytogenes ATCC 19117 (serotype 4d) (Prokaryotes > Bacteria > Bacilli > Listeria)
Projected from a reference pathway through KEGG orthologs, so not all of it need apply to this organism.
Class: Metabolism > Carbohydrate metabolism

The pentose phosphate pathway is a process of glucose turnover that produces NADPH as reducing equivalents and pentoses as essential parts of nucleotides. There are two different phases in the pathway. One is irreversible oxidative phase in which glucose-6P is converted to ribulose-5P by oxidative decarboxylation, and NADPH is generated. The other is reversible non-oxidative phase in which phosphorylated sugars are interconverted to generate xylulose-5P, ribulose-5P, and ribose-5P. Phosphoribosyl pyrophosphate (PRPP) formed from ribose-5P is an activated compound used in the biosynthesis of histidine and purine/pyrimidine nucleotides. This pathway map also shows the Entner-Doudoroff pathway where 6-P-gluconate is dehydrated and then cleaved into pyruvate and glyceraldehyde-3P.

Pentose phosphate pathway (Pentose phosphate cycle) (module M00004, complete in this genome):
1) beta-D-Glucose 6-phosphate => D-Glucono-1,5-lactone 6-phosphate. beta-D-Glucose 6-phosphate + NADP+ <=> D-Glucono-1,5-lactone 6-phosphate + NADPH + H+ (R02736, EC 1.1.1.363, 1.1.1.49). Catalysed by glucose-6-phosphate 1-dehydrogenase: zwf (LMOATCC19117_1990). Alternatively: beta-D-Glucose 6-phosphate + NAD+ <=> D-Glucono-1,5-lactone 6-phosphate + NADH + H+ (R10907, EC 1.1.1.363). Catalysed by glucose-6-phosphate 1-dehydrogenase: zwf.
2) D-Glucono-1,5-lactone 6-phosphate => 6-Phospho-D-gluconate. D-Glucono-1,5-lactone 6-phosphate + H2O <=> 6-Phospho-D-gluconate (R02035, EC 3.1.1.31). Catalysed by 6-phosphogluconolactonase: LMOATCC19117_0588.
3) 6-Phospho-D-gluconate => D-Ribulose 5-phosphate. 6-Phospho-D-gluconate + NADP+ <=> D-Ribulose 5-phosphate + CO2 + NADPH + H+ (R01528, EC 1.1.1.44). Catalysed by 6-phosphogluconate dehydrogenase: gnd (LMOATCC19117_1384). Alternatively: 6-Phospho-D-gluconate + NAD+ <=> D-Ribulose 5-phosphate + CO2 + NADH + H+ (R10221, EC 1.1.1.343). Catalysed by 6-phosphogluconate dehydrogenase: gnd.
4) D-Ribulose 5-phosphate <=> D-Xylulose 5-phosphate (R01529, EC 5.1.3.1). Catalysed by ribulose-phosphate 3-epimerase: LMOATCC19117_0528, rpe-1 (LMOATCC19117_0534), rpe-2 (LMOATCC19117_1835), rpe-3 (LMOATCC19117_2669), LMOATCC19117_2671.
5) From the product of step 3: D-Ribulose 5-phosphate <=> D-Ribose 5-phosphate. D-Ribose 5-phosphate <=> D-Ribulose 5-phosphate (R01056, EC 5.3.1.6). Catalysed by ribose 5-phosphate isomerase A: rpiA (LMOATCC19117_0997); ribose 5-phosphate isomerase B: rpiB-1 (LMOATCC19117_0370), rpiB-2 (LMOATCC19117_0527), rpiB-3 (LMOATCC19117_2672), rpiB-4 (LMOATCC19117_2684).
6) D-Ribose 5-phosphate + D-Xylulose 5-phosphate <=> Sedoheptulose 7-phosphate + D-Glyceraldehyde 3-phosphate. Sedoheptulose 7-phosphate + D-Glyceraldehyde 3-phosphate <=> D-Ribose 5-phosphate + D-Xylulose 5-phosphate (R01641, EC 2.2.1.1). Catalysed by transketolase: tkt-1 (LMOATCC19117_0367), LMOATCC19117_1054, LMOATCC19117_1055, tkt-2 (LMOATCC19117_1313), tkt-3 (LMOATCC19117_2670).
7) Sedoheptulose 7-phosphate + D-Glyceraldehyde 3-phosphate <=> D-Erythrose 4-phosphate + D-Fructose 6-phosphate (R08575, EC 2.2.1.2). Catalysed by transaldolase: talC-1 (LMOATCC19117_0368), talC-2 (LMOATCC19117_2754).
8) D-Erythrose 4-phosphate + D-Xylulose 5-phosphate <=> D-Fructose 6-phosphate + D-Glyceraldehyde 3-phosphate. D-Fructose 6-phosphate + D-Glyceraldehyde 3-phosphate <=> D-Erythrose 4-phosphate + D-Xylulose 5-phosphate (R01067, EC 2.2.1.1). Catalysed by transketolase: tkt-1, LMOATCC19117_1054, LMOATCC19117_1055, tkt-2, tkt-3.
9) D-Fructose 6-phosphate <=> alpha-D-Glucose 6-phosphate. alpha-D-Glucose 6-phosphate <=> D-Fructose 6-phosphate (R13199, EC 5.3.1.9). Catalysed by glucose-6-phosphate isomerase: pgi (LMOATCC19117_2366).
10) alpha-D-Glucose 6-phosphate <=> beta-D-Glucose 6-phosphate (R02739, EC 5.3.1.9). Catalysed by glucose-6-phosphate isomerase: pgi.

Formaldehyde assimilation, ribulose monophosphate pathway (module M00345, partly present):
1) D-Ribulose 5-phosphate + Formaldehyde <=> D-arabino-Hex-3-ulose 6-phosphate. Reaction R05338. No gene is listed for this step.
2) D-arabino-Hex-3-ulose 6-phosphate <=> D-Fructose 6-phosphate. Reaction R05339. No gene is listed for this step.
3) D-Fructose 6-phosphate => D-Fructose 1,6-bisphosphate. ATP + D-Fructose 6-phosphate <=> ADP + D-Fructose 1,6-bisphosphate (R00756, EC 2.7.1.11). Catalysed by 6-phosphofructokinase 1: pfk (LMOATCC19117_1582).
4) D-Fructose 1,6-bisphosphate <=> D-Glyceraldehyde 3-phosphate. D-Fructose 1,6-bisphosphate <=> Glycerone phosphate + D-Glyceraldehyde 3-phosphate (R01068, EC 4.1.2.13). Catalysed by fructose-bisphosphate aldolase, class II: LMOATCC19117_0386, LMOATCC19117_2156, LMOATCC19117_2157.

Further reactions:
  D-Ribose 5-phosphate <=> 5-Phospho-alpha-D-ribose 1-diphosphate. ATP + D-Ribose 5-phosphate <=> AMP + 5-Phospho-alpha-D-ribose 1-diphosphate (R01049, EC 2.7.6.1). Catalysed by ribose-phosphate pyrophosphokinase: prs-1 (LMOATCC19117_0207), prs-2 (LMOATCC19117_0538).
  D-Fructose 1,6-bisphosphate => D-Fructose 6-phosphate. D-Fructose 1,6-bisphosphate + H2O <=> D-Fructose 6-phosphate + Orthophosphate (R00762, EC 3.1.3.11). Catalysed by fructose-1,6-bisphosphatase III: fbp (LMOATCC19117_0848).
  alpha-D-Glucose 6-phosphate <=> beta-D-Fructose 6-phosphate (R02740, EC 5.3.1.9). Catalysed by glucose-6-phosphate isomerase: pgi.
  D-Gluconic acid => 6-Phospho-D-gluconate. ATP + D-Gluconic acid <=> ADP + 6-Phospho-D-gluconate (R01737, EC 2.7.1.12). Catalysed by gluconokinase: gntK (LMOATCC19117_2723).
  alpha-D-Ribose 1-phosphate <=> D-Ribose 5-phosphate (R01057, EC 5.4.2.2, 5.4.2.7). Catalysed by phosphoglucomutase: LMOATCC19117_2484; phosphopentomutase: deoB (LMOATCC19117_1972).
  2-Deoxy-D-ribose 1-phosphate <=> 2-Deoxy-D-ribose 5-phosphate (R02749, EC 5.4.2.7). Catalysed by phosphopentomutase: deoB.
  2-Deoxy-D-ribose 5-phosphate <=> D-Glyceraldehyde 3-phosphate. 2-Deoxy-D-ribose 5-phosphate <=> D-Glyceraldehyde 3-phosphate + Acetaldehyde (R01066, EC 4.1.2.4). Catalysed by deoxyribose-phosphate aldolase: deoC (LMOATCC19117_2007).

Compounds on the reference map, across all species:
Pyruvate; D-Glucose; D-Ribose 5-phosphate; D-Glyceraldehyde 3-phosphate; 5-Phospho-alpha-D-ribose 1-diphosphate; D-Ribose; 3-Phospho-D-glycerate; D-Glucono-1,5-lactone; D-Ribulose 5-phosphate; 2-Dehydro-3-deoxy-D-gluconate; beta-D-Glucose; D-Xylulose 5-phosphate; D-Gluconic acid; D-Glycerate; D-Erythrose 4-phosphate; 6-Phospho-D-gluconate; D-Glyceraldehyde; alpha-D-Ribose 1-phosphate; 2-Phospho-D-glycerate; alpha-D-Glucose 6-phosphate; 2-Deoxy-D-ribose 1-phosphate; 2-Deoxy-D-ribose 5-phosphate; D-Ribose 1,5-bisphosphate; beta-D-Glucose 6-phosphate; 6-Phospho-2-dehydro-D-gluconate; D-Glucono-1,5-lactone 6-phosphate; Deoxyribose; 2-Amino-2-deoxy-D-gluconate; 2-Dehydro-3-deoxy-6-phospho-D-gluconate; beta-D-Fructose 6-phosphate; beta-D-Fructose 1,6-bisphosphate; Sedoheptulose 7-phosphate; D-arabino-Hex-3-ulose 6-phosphate; 2-Keto-D-gluconic acid; D-Glucosaminate-6-phosphate

Modules complete in this genome:
  Pentose phosphate pathway (Pentose phosphate cycle) (M00004)
  PRPP biosynthesis, ribose-5P => PRPP (M00005)
  Pentose phosphate pathway, oxidative phase, glucose-6P => ribulose-5P (M00006)
  Pentose phosphate pathway, non-oxidative phase, fructose-6P => ribose-5P (M00007)
